Terpenoid backbone biosynthesis in an organism or community that the file does not name
Subsystem of bin4.mdl (vicru93/Community-scale-metabolic-modelling-in-AD), a genome-scale metabolic model of an organism or community that the file does not name. It holds 10 reactions and 8 genes.
The model file names no subsystems; reactions are grouped by the subsystem or pathway that their identifiers have in BiGG, VMH, KEGG or MetaCyc, so a group may be only a fragment of its pathway.

1. ATP:4-(Cytidine 5'-diphospho)-2-C-methyl-D-erythritol 2-phosphotransferase (rxn03908_c0), EC 2.7.1.148
   ATP + 4--cytidine5-diphospho-2-C-methyl-D-erythritol => ADP + H+ + 2-phospho-4--cytidine5-diphospho-2-C-methyl-D-erythritol  (cytosol)
   Genes: Acholeplasmataceae_bacterium.CDS.693 and Acholeplasmataceae_bacterium.CDS.693_mRNA

2. 2-Phospho-4-(cytidine 5'-diphospho)-2-C-methyl-D-erythritol CMP-lyase (cyclizing) (rxn03910_c0), EC 4.6.1.12
   2-phospho-4--cytidine5-diphospho-2-C-methyl-D-erythritol <=> CMP + 2-C-methyl-D-erythritol2-4-cyclodiphosphate  (cytosol)
   Genes: Acholeplasmataceae_bacterium.CDS.218 and Acholeplasmataceae_bacterium.CDS.218_mRNA

3. (R)-Mevalonate:NADP+ oxidoreductase (CoA acylating) (rxn01501_c0), EC 1.1.1.34
   2 NADPH + 2 H+ + HMG-CoA => Mevalonic acid + 2 NADP + CoA  (cytosol)

4. ATP:(R)-mevalonate 5-phosphotransferase (rxn01607_c0), EC 2.7.1.36
   ATP + Mevalonic acid => 5-phosphomevalonate + ADP + H+  (cytosol)

5. ATP:(R)-5-phosphomevalonate phosphotransferase (rxn02322_c0), EC 2.7.4.2
   ATP + H+ + 5-phosphomevalonate => ADP + 5-diphosphomevalonate  (cytosol)

6. ATP:(R)-5-diphosphomevalonate carboxy-lyase (adding ATP; isopentenyl-diphosphate-forming) (rxn00829_c0), EC 4.1.1.33
   5-diphosphomevalonate + ATP => ADP + Phosphate + CO2 + Isopentenyldiphosphate  (cytosol)

7. Geranyl-diphosphate:isopentenyl-diphosphate geranyltrans-transferase (rxn01466_c0), EC 2.5.1.10
   Isopentenyldiphosphate + Geranyldiphosphate => PPi + H+ + Farnesyldiphosphate  (cytosol)
   Genes: Acholeplasmataceae_bacterium.CDS.1480 and Acholeplasmataceae_bacterium.CDS.1480_mRNA

8. (2E,6E)-farnesyl-diphosphate:isopentenyl-diphosphate farnesyltranstransferase (adding 4 isopentenyl units) (rxn16108_c0), EC 2.5.1.30
   4 Isopentenyldiphosphate + Farnesyldiphosphate => 4 PPi + 4 H+ + all-trans-Heptaprenyl diphosphate  (cytosol)
   Genes: Acholeplasmataceae_bacterium.CDS.470 and Acholeplasmataceae_bacterium.CDS.470_mRNA

9. Isopentenyl-diphosphate delta3-delta2-isomerase (rxn00830_c0), EC 5.3.3.2
   Isopentenyldiphosphate => DMAPP  (cytosol)

10. Dimethylallyl-diphosphate:isopentenyl-diphosphate (rxn01213_c0), EC 2.5.1.1
   Isopentenyldiphosphate + DMAPP => PPi + H+ + Geranyldiphosphate  (cytosol)